Tryptophan metabolism in Clostridium botulinum (strain Kyoto / Type A2)
Subsystem of Path2Models BMID000000141819, a genome-scale metabolic model of Clostridium botulinum (strain Kyoto / Type A2). It holds 11 reactions and 7 genes.
The model assigns no subsystems; reactions are grouped by the KEGG pathway of their KEGG reaction, so a group may be only a fragment of its pathway. Arrows are two-way because the pipeline did not curate directions.

1. Acetyl-CoA:acetyl-CoA C-acetyltransferase (MNXR341_i), EC 2.3.1.16, 2.3.1.9
   CoA + acetoacetyl-CoA(4-) ⇌ 2 acetyl-CoA(4-)  (intracellular)
   Genes: CLM_3612
   KEGG R00238

2. (S)-3-Hydroxybutanoyl-CoA hydro-lyase (MNXR1863_i), EC 4.2.1.-, 4.2.1.116, 4.2.1.17, 4.2.1.55
   H2O + crotonoyl-CoA(4-) ⇌ (S)-3-hydroxybutanoyl-CoA(4-)  (intracellular)
   Genes: CLM_3614 or MetaCyc_GCO3_3510_MONOMER
   KEGG R03026

3. (S)-3-Hydroxybutanoyl-CoA:NAD+ oxidoreductase (MNXR2899_i), EC 1.1.1.157, 1.1.1.211, 1.1.1.35
   H(+) + NADH(2-) + acetoacetyl-CoA(4-) ⇌ (S)-3-hydroxybutanoyl-CoA(4-) + NAD(+)  (intracellular)
   Genes: CLM_3613
   KEGG R01975

4. Indole-3-acetaldehyde:NAD+ oxidoreductase (MNXR654_i), EC 1.2.1.3
   H2O + indole-3-acetaldehyde + NAD(+) ⇌ 2 H(+) + NADH(2-) + indole-3-acetate  (intracellular)
   Genes: CLM_1257
   KEGG R02678

5. 5-Hydroxyindoleacetaldehyde:NAD+ oxidoreductase (MNXR275_i), EC 1.2.1.3
   2 H(+) + NADH(2-) + (5-hydroxyindol-3-yl)acetate ⇌ (5-hydroxyindol-3-yl)acetaldehyde + H2O + NAD(+)  (intracellular)
   Genes: CLM_1257
   KEGG R04903

6. 5-Hydroxytryptamine:oxygen oxidoreductase(deaminating)(flavin-containing) (MNXR276_i), EC 1.4.3.21, 1.4.3.22, 1.4.3.4
   H(+) + H2O + serotonin + dioxygen ⇌ H(+) + (5-hydroxyindol-3-yl)acetaldehyde + NH4(+) + hydrogen peroxide  (intracellular)
   Genes: CLM_1349 or MetaCyc_GCO3_1303_MONOMER
   KEGG R02908

7. 5-hydroxyindoleacetaldehyde:oxygen oxidoreductase (MNXR274_i), EC 1.2.3.1
   H(+) + (5-hydroxyindol-3-yl)acetate + hydrogen peroxide ⇌ (5-hydroxyindol-3-yl)acetaldehyde + H2O + dioxygen  (intracellular)
   Genes: CLM_1257
   KEGG R04904

8. 5-Hydroxykynurenamine:oxygen oxidoreductase(deaminating)(flavin-containing) (MNXR280_i), EC 1.4.3.4
   H2O + 5-hydroxykynurenamine + dioxygen ⇌ NH4(+) + H2O + hydrogen peroxide + quinoline-4,6-diol  (intracellular)
   Genes: CLM_1349
   KEGG R04908

9. 3-Hydroxykynurenamine:oxygen oxidoreductase(deaminating)(flavin-containing) (MNXR54910_i), EC 1.4.3.4
   dioxygen + 3-Hydroxykynurenamine ⇌ NH4(+) + hydrogen peroxide + quinoline-4,8-diol  (intracellular)
   Genes: CLM_1349
   KEGG R04907

10. Tryptamine:oxygen oxidoreductase(deaminating) (MNXR5148_i), EC 1.4.3.21, 1.4.3.22, 1.4.3.4
   H(+) + H2O + dioxygen + tryptaminium ⇌ H(+) + NH4(+) + hydrogen peroxide + indole-3-acetaldehyde  (intracellular)
   Genes: CLM_1349 or MetaCyc_GCO3_1303_MONOMER
   KEGG R02173

11. R04293 (MNXR4558_i)
   H2O + quinolinate(2-) ⇌ cis,cis-2-amino-3-(3-oxoprop-1-enyl)but-2-enedioate  (intracellular)
   KEGG R04293

Genes: CLM_3612, CLM_1349, MetaCyc_GCO3_1303_MONOMER, CLM_1257, CLM_3614, MetaCyc_GCO3_3510_MONOMER, CLM_3613